A KEGG organism pathway
Organism: Halobacteriovorax sp. BALOs_7 (Prokaryotes > Bacteria > Bdellovibrionota > Halobacteriovorax)
The steps and any description are KEGG's general ones. This genome's genes are matched to them by orthology.

Reaction sequence 1
1. D-Fructose 6-phosphate => D-Glucosamine 6-phosphate. L-Glutamine + D-Fructose 6-phosphate <=> L-Glutamate + D-Glucosamine 6-phosphate (R00768, EC 2.6.1.16). Catalysed by glutamine---fructose-6-phosphate transaminase (isomerizing): BALOs_0209.
2. D-Glucosamine 6-phosphate => alpha-D-Glucosamine 1-phosphate. alpha-D-Glucosamine 1-phosphate <=> D-Glucosamine 6-phosphate (R02060, EC 5.4.2.10). Catalysed by phosphoglucosamine mutase: glmM (BALOs_1725).
3. alpha-D-Glucosamine 1-phosphate => N-Acetyl-alpha-D-glucosamine 1-phosphate. Acetyl-CoA + alpha-D-Glucosamine 1-phosphate <=> CoA + N-Acetyl-alpha-D-glucosamine 1-phosphate (R05332, EC 2.3.1.157). Catalysed by bifunctional UDP-N-acetylglucosamine pyrophosphorylase / glucosamine-1-phosphate N-acetyltransferase: glmU (BALOs_0208).
4. N-Acetyl-alpha-D-glucosamine 1-phosphate => UDP-N-acetyl-alpha-D-glucosamine. UTP + N-Acetyl-alpha-D-glucosamine 1-phosphate <=> Diphosphate + UDP-N-acetyl-alpha-D-glucosamine (R00416, EC 2.7.7.23). Catalysed by bifunctional UDP-N-acetylglucosamine pyrophosphorylase / glucosamine-1-phosphate N-acetyltransferase: glmU.
5. UDP-N-acetyl-alpha-D-glucosamine => UDP-N-acetyl-3-(1-carboxyvinyl)-D-glucosamine. Phosphoenolpyruvate + UDP-N-acetyl-alpha-D-glucosamine <=> UDP-N-acetyl-3-(1-carboxyvinyl)-D-glucosamine + Orthophosphate (R00660, EC 2.5.1.7). Catalysed by UDP-N-acetylglucosamine 1-carboxyvinyltransferase: murA (BALOs_0645).
6. UDP-N-acetyl-3-(1-carboxyvinyl)-D-glucosamine => UDP-N-acetylmuramate. UDP-N-acetylmuramate + NAD+ <=> UDP-N-acetyl-3-(1-carboxyvinyl)-D-glucosamine + NADH + H+ (R03191, EC 1.3.1.98). Catalysed by UDP-N-acetylmuramate dehydrogenase: murB (BALOs_0097). Alternatively: UDP-N-acetylmuramate + NADP+ <=> UDP-N-acetyl-3-(1-carboxyvinyl)-D-glucosamine + NADPH + H+ (R03192, EC 1.3.1.98). Catalysed by UDP-N-acetylmuramate dehydrogenase: murB.

Reaction sequence 2
1. Sedoheptulose 7-phosphate <=> D-glycero-beta-D-manno-Heptose 7-phosphate (R05645, EC 5.3.1.28). Catalysed by D-sedoheptulose 7-phosphate isomerase: gmhA (BALOs_0291).
2. D-glycero-beta-D-manno-Heptose 7-phosphate => D-glycero-beta-D-manno-Heptose 1,7-bisphosphate. ATP + D-glycero-beta-D-manno-Heptose 7-phosphate <=> ADP + D-glycero-beta-D-manno-Heptose 1,7-bisphosphate (R05646, EC 2.7.1.167). Catalysed by D-glycero-beta-D-manno-heptose-7-phosphate kinase: BALOs_1275.
3. D-glycero-beta-D-manno-Heptose 1,7-bisphosphate => D-glycero-beta-D-manno-Heptose 1-phosphate. D-glycero-beta-D-manno-Heptose 1,7-bisphosphate + H2O <=> D-glycero-beta-D-manno-Heptose 1-phosphate + Orthophosphate (R05647, EC 3.1.3.82). Catalysed by D-glycero-D-manno-heptose 1,7-bisphosphate phosphatase: gmhB (BALOs_1678).
4. D-glycero-beta-D-manno-Heptose 1-phosphate => ADP-D-glycero-beta-D-manno-heptose. ATP + D-glycero-beta-D-manno-Heptose 1-phosphate <=> Diphosphate + ADP-D-glycero-beta-D-manno-heptose (R05644, EC 2.7.7.70). Catalysed by D-glycero-beta-D-manno-heptose 1-phosphate adenylyltransferase: gmhC (BALOs_0109).
5. ADP-D-glycero-beta-D-manno-heptose <=> ADP-L-glycero-beta-D-manno-heptose (R05176, EC 5.1.3.20). Catalysed by ADP-L-glycero-D-manno-heptose 6-epimerase: gmhD (BALOs_1897).

Reaction sequence 3
1. D-Ribulose 5-phosphate => D-Arabinose 5-phosphate. D-Arabinose 5-phosphate <=> D-Ribulose 5-phosphate (R01530, EC 5.3.1.13). Catalysed by arabinose-5-phosphate isomerase: BALOs_0631.
2. D-Arabinose 5-phosphate => 3-Deoxy-D-manno-octulosonate 8-phosphate. 3-Deoxy-D-manno-octulosonate 8-phosphate + Orthophosphate <=> Phosphoenolpyruvate + D-Arabinose 5-phosphate + H2O (R03254, EC 2.5.1.55). Catalysed by 2-dehydro-3-deoxyphosphooctonate aldolase (KDO 8-P synthase): kdsA (BALOs_2143).
3. 3-Deoxy-D-manno-octulosonate 8-phosphate => 3-Deoxy-D-manno-octulosonate. 3-Deoxy-D-manno-octulosonate 8-phosphate + H2O <=> 3-Deoxy-D-manno-octulosonate + Orthophosphate (R03350, EC 3.1.3.45). Catalysed by 3-deoxy-D-manno-octulosonate 8-phosphate phosphatase (KDO 8-P phosphatase): kdsC (BALOs_2142).
4. 3-Deoxy-D-manno-octulosonate => CMP-3-deoxy-D-manno-octulosonate. CTP + 3-Deoxy-D-manno-octulosonate <=> Diphosphate + CMP-3-deoxy-D-manno-octulosonate (R03351, EC 2.7.7.38). Catalysed by 3-deoxy-manno-octulosonate cytidylyltransferase (CMP-KDO synthetase): kdsB (BALOs_2145).

Reaction sequence 4
1. UDP-N-acetyl-alpha-D-glucosamine => UDP-N-acetyl-2-amino-2-deoxy-D-glucuronate. UDP-N-acetyl-alpha-D-glucosamine + 2 NAD+ + H2O <=> UDP-N-acetyl-2-amino-2-deoxy-D-glucuronate + 2 NADH + 2 H+ (R00421, EC 1.1.1.136). Catalysed by UDP-N-acetyl-D-glucosamine/UDP-N-acetyl-D-galactosamine dehydrogenase: wbpO (BALOs_0027), wbpO (BALOs_0800).
2. UDP-N-acetyl-2-amino-2-deoxy-D-glucuronate <=> UDP-N-acetyl-D-galactosaminuronic acid (R08706, EC 5.1.3.45). Catalysed by UDP-N-acetylglucosamine/UDP-N-acetyl-alpha-D-glucosaminouronate 4-epimerase: BALOs_0026, BALOs_0799.
3. From the substrate of step 1: UDP-N-acetyl-alpha-D-glucosamine <=> UDP-N-acetyl-D-galactosamine (R00418, EC 5.1.3.7). Catalysed by UDP-N-acetylglucosamine/UDP-N-acetyl-alpha-D-glucosaminouronate 4-epimerase: BALOs_0026, BALOs_0799.
4. UDP-N-acetyl-D-galactosamine => UDP-N-acetyl-D-galactosaminuronic acid. UDP-N-acetyl-D-galactosamine + 2 NAD+ + H2O <=> UDP-N-acetyl-D-galactosaminuronic acid + 2 NADH + 2 H+ (R06894, EC 1.1.1.-). Catalysed by UDP-N-acetyl-D-glucosamine/UDP-N-acetyl-D-galactosamine dehydrogenase: wbpO.

Reaction sequence 5 (genes listed for only part of it)
1. D-Glucose 1-phosphate => dTDP-glucose. dTTP + D-Glucose 1-phosphate <=> Diphosphate + dTDP-glucose (R02328, EC 2.7.7.24). Catalysed by glucose-1-phosphate thymidylyltransferase: BALOs_0025.
2. dTDP-glucose => dTDP-4-oxo-6-deoxy-D-glucose. dTDP-glucose <=> dTDP-4-oxo-6-deoxy-D-glucose + H2O (R06513, EC 4.2.1.46). Catalysed by dTDP-glucose 4,6-dehydratase: BALOs_0024, BALOs_1867.
3. dTDP-4-oxo-6-deoxy-D-glucose => dTDP-4-dehydro-beta-L-rhamnose. Reaction R06514. No gene is listed for this step.
4. dTDP-4-dehydro-beta-L-rhamnose => dTDP-L-rhamnose. dTDP-L-rhamnose + NADP+ <=> dTDP-4-dehydro-beta-L-rhamnose + NADPH + H+ (R02777, EC 1.1.1.133). Catalysed by dTDP-4-dehydrorhamnose reductase: rfbD (BALOs_0186).

Reaction sequence 6 (genes listed for only part of it)
1. Sedoheptulose 7-phosphate <=> D-glycero-alpha-D-manno-Heptose 7-phosphate (R09769, EC 5.3.1.28). Catalysed by D-sedoheptulose 7-phosphate isomerase: gmhA.
2. D-glycero-alpha-D-manno-Heptose 7-phosphate => D-glycero-alpha-D-manno-Heptose 1,7-bisphosphate. D-glycero-alpha-D-manno-Heptose 7-phosphate + ATP <=> D-glycero-alpha-D-manno-Heptose 1,7-bisphosphate + ADP (R09770, EC 2.7.1.168). Catalysed by D-glycero-alpha-D-manno-heptose-7-phosphate kinase: hddA (BALOs_0673).
3. D-glycero-alpha-D-manno-Heptose 1,7-bisphosphate => D-glycero-alpha-D-manno-Heptose 1-phosphate. D-glycero-alpha-D-manno-Heptose 1,7-bisphosphate + H2O <=> D-glycero-alpha-D-manno-Heptose 1-phosphate + Orthophosphate (R09771, EC 3.1.3.83). Catalysed by D-glycero-D-manno-heptose 1,7-bisphosphate phosphatase: gmhB.
4. D-glycero-alpha-D-manno-Heptose 1-phosphate => GDP-D-glycero-alpha-D-manno-heptose. Reaction R09772. No gene is listed for this step.

Reaction sequence 7 (genes listed for only part of it)
1. D-Fructose 6-phosphate <=> D-Mannose 6-phosphate. D-Mannose 6-phosphate <=> D-Fructose 6-phosphate (R00772, EC 5.3.1.8). Catalysed by mannose-6-phosphate isomerase: BALOs_0539.
2. D-Mannose 6-phosphate => D-Mannose 1-phosphate. Reaction R01818. No gene is listed for this step.
3. D-Mannose 1-phosphate => GDP-mannose. GTP + D-Mannose 1-phosphate <=> Diphosphate + GDP-mannose (R00885, EC 2.7.7.13). Catalysed by mannose-1-phosphate guanylyltransferase: manC (BALOs_1102).

Further reactions
  UDP-2-acetamido-2-deoxy-alpha-D-ribo-hex-3-uluronate => UDP-2-acetamido-3-amino-2,3-dideoxy-alpha-D-glucuronate. UDP-2-acetamido-2-deoxy-alpha-D-ribo-hex-3-uluronate + L-Glutamate <=> UDP-2-acetamido-3-amino-2,3-dideoxy-alpha-D-glucuronate + 2-Oxoglutarate (R10141, EC 2.6.1.98). Catalysed by UDP-2-acetamido-2-deoxy-ribo-hexuluronate aminotransferase: BALOs_1569.
  N-Acetylmuramate => N-Acetylmuramic acid alpha-1-phosphate. N-Acetylmuramate + ATP <=> N-Acetylmuramic acid alpha-1-phosphate + ADP (R11024, EC 2.7.1.221). Catalysed by N-acetylmuramate 1-kinase: BALOs_2991.
  alpha-D-Glucose 6-phosphate => D-Glucose 1-phosphate. D-Glucose 1-phosphate <=> alpha-D-Glucose 6-phosphate (R00959, EC 5.4.2.2). Catalysed by phosphoglucomutase: pgm (BALOs_1105).
  UDP-glucose => UDP-glucuronate. UDP-glucose + H2O + 2 NAD+ <=> UDP-glucuronate + 2 NADH + 2 H+ (R00286, EC 1.1.1.22). Catalysed by UDPglucose 6-dehydrogenase: BALOs_2603.
  UDP-glucose <=> UDP-alpha-D-galactose (R00291, EC 5.1.3.2). Catalysed by UDP-glucose 4-epimerase: galE (BALOs_0365), BALOs_1232.
  alpha-D-Glucose 6-phosphate <=> D-Fructose 6-phosphate (R13199, EC 5.3.1.9). Catalysed by glucose-6-phosphate isomerase: BALOs_2500.
  N-Acetyl-D-glucosamine => N-Acetyl-alpha-D-glucosamine 1-phosphate. N-Acetyl-D-glucosamine + ATP <=> N-Acetyl-alpha-D-glucosamine 1-phosphate + ADP (R08968, EC 2.7.1.162, 2.7.1.-). Catalysed by N-acetylmuramate 1-kinase: BALOs_2991.

This pathway is Biosynthesis of nucleotide sugars - Halobacteriovorax sp. BALOs_7.
KEGG pathway hax01250
Class: Pathway map

Modules complete in this genome
  CMP-KDO biosynthesis, ribulose-5P => CMP-KDO (M00063)
  ADP-LDmanHep biosynthesis, sedoheptulose-7P => ADP-LDmanHep (M00064)
  UDP-GlcNAc biosynthesis, prokaryotes, Fru-6P => UDP-GlcNAc (M00909)
  UDP-MurNAc biosynthesis, Fru-6P => UDP-MurNAc (M00995)
  UDP-GalNAcA biosynthesis, UDP-GlcNAc => UDP-GalNAcA (M01036)
